Cardiolipin Biosynthesis CL(22:5(4Z,7Z,10Z,13Z,16Z)/18:2(9Z,12Z)/22:5(7Z,10Z,13Z,16Z,19Z)/18:1(9Z)) (SMP0095415, PW096436)

Organism: Rattus norvegicus
Category: Metabolite Pathway / Metabolic

Description:
Cardiolipin (CL) is an important component of the inner mitochondrial membrane where it constitutes about 20% of the total lipid composition. It is essential for the optimal function of numerous enzymes that are involved in mitochondrial energy metabolism (Wikipedia). Cardiolipin biosynthesis occurs mainly in the mitochondria, but there also exists an alternative synthesis route for CDP-diacylglycerol that takes place in the endoplasmic reticulum. This second route may supplement this pathway. All membrane-localized enzymes are coloured dark green in the image. First, dihydroxyacetone phosphate (or glycerone phosphate) from glycolysis is used by the cytosolic enzyme glycerol-3-phosphate dehydrogenase [NAD(+)] to synthesize sn-glycerol 3-phosphate. Second, the mitochondrial outer membrane enzyme glycerol-3-phosphate acyltransferase esterifies an acyl-group to the sn-1 position of sn-glycerol 3-phosphate to form 1-acyl-sn-glycerol 3-phosphate (lysophosphatidic acid or LPA). Third, the enzyme 1-acyl-sn-glycerol-3-phosphate acyltransferase converts LPA into phosphatidic acid (PA or 1,2-diacyl-sn-glycerol 3-phosphate) by esterifying an acyl-group to the sn-2 position of the glycerol backbone. PA is then transferred to the inner mitochondrial membrane to continue cardiolipin synthesis. Fourth, magnesium-dependent phosphatidate cytidylyltransferase catalyzes the conversion of PA into CDP-diacylglycerol. Fifth, CDP-diacylglycerol--glycerol-3-phosphate 3-phosphatidyltransferase synthesizes phosphatidylglycerophosphate (PGP). Sixth, phosphatidylglycerophosphatase and protein-tyrosine phosphatase dephosphorylates PGP to form phosphatidylglycerol (PG). Last, cardiolipin synthase catalyzes the synthesis of cardiolipin by transferring a phosphatidyl group from a second CDP-diacylglycerol to PG. It requires a divalent metal cation cofactor.

Reactions and transport:
1. NADH + Dihydroxyacetone phosphate + Hydrogen Ion => NAD + Glycerol 3-phosphate; enzyme: Glycerol-3-phosphate dehydrogenase [NAD(+)], cytoplasmic (Gpd1l)
2. Osbondoyl-CoA + Glycerol 3-phosphate => Coenzyme A + LPA(22:5(4Z,7Z,10Z,13Z,16Z)/0:0); enzyme: Glycerol-3-phosphate acyltransferase 2, mitochondrial (Gpat2)
3. Linoleoyl-CoA + LPA(22:5(4Z,7Z,10Z,13Z,16Z)/0:0) => Coenzyme A + PA(22:5(4Z,7Z,10Z,13Z,16Z)/18:2(9Z,12Z)); enzyme: 1-acylglycerol-3-phosphate O-acyltransferase 1
4. Transport: PA(22:5(4Z,7Z,10Z,13Z,16Z)/18:2(9Z,12Z)) [Mitochondrial Outer Membrane] => PA(22:5(4Z,7Z,10Z,13Z,16Z)/18:2(9Z,12Z)) [Mitochondrial Inner Membrane]
5. PA(22:5(4Z,7Z,10Z,13Z,16Z)/18:2(9Z,12Z)) + Cytidine triphosphate => CDP-DG(22:5(4Z,7Z,10Z,13Z,16Z)/18:2(9Z,12Z)) + Pyrophosphate; enzyme: Phosphatidate cytidylyltransferase (Cds2); EC 2.7.7.41
6. CDP-DG(22:5(4Z,7Z,10Z,13Z,16Z)/18:2(9Z,12Z)) + Glycerol 3-phosphate => Cytidine monophosphate + PGP(22:5(4Z,7Z,10Z,13Z,16Z)/18:2(9Z,12Z)); enzyme: CDP-diacylglycerol--glycerol-3-phosphate 3-phosphatidyltransferase (Pgs1); EC 2.7.8.5
7. Water + PGP(22:5(4Z,7Z,10Z,13Z,16Z)/18:2(9Z,12Z)) => PG(22:5(4Z,7Z,10Z,13Z,16Z)/18:2(9Z,12Z)) + Phosphate; enzyme: Phosphatidylglycerophosphatase and protein-tyrosine phosphatase 1 (Ptpmt1)
8. CDP-DG(22:5(7Z,10Z,13Z,16Z,19Z)/18:1(9Z)) + PG(22:5(4Z,7Z,10Z,13Z,16Z)/18:2(9Z,12Z)) => Cytidine monophosphate + CL(22:5(4Z,7Z,10Z,13Z,16Z)/18:2(9Z,12Z)/22:5(7Z,10Z,13Z,16Z,19Z)/18:1(9Z)); enzyme: Cardiolipin synthase (CMP-forming) (Crls1)

Linked pathways:
Glycolysis via Dihydroxyacetone phosphate

Proteins:
Phosphatidate cytidylyltransferase (Cds2, G3V8W2); Phosphatidylglycerophosphatase and protein-tyrosine phosphatase 1 (Ptpmt1, G3V7B6); CDP-diacylglycerol--glycerol-3-phosphate 3-phosphatidyltransferase (Pgs1, D4A5W8); Cardiolipin synthase (CMP-forming) (Crls1, Q5U2V5); Glycerol-3-phosphate dehydrogenase [NAD(+)] (Gpd1l, D3ZAP9); Glycerol-3-phosphate acyltransferase 2, mitochondrial (Gpat2, D3ZI76); 1-acylglycerol-3-phosphate O-acyltransferase 1

Metabolites:
CDP-DG(22:5(4Z,7Z,10Z,13Z,16Z)/18:2(9Z,12Z)); CDP-DG(22:5(7Z,10Z,13Z,16Z,19Z)/18:1(9Z)); CL(22:5(4Z,7Z,10Z,13Z,16Z)/18:2(9Z,12Z)/22:5(7Z,10Z,13Z,16Z,19Z)/18:1(9Z)); Coenzyme A; Cytidine monophosphate; Cytidine triphosphate; Dihydroxyacetone phosphate; Glycerol 3-phosphate; Hydrogen Ion; LPA(22:5(4Z,7Z,10Z,13Z,16Z)/0:0); Linoleoyl-CoA; NAD; NADH; Osbondoyl-CoA; PA(22:5(4Z,7Z,10Z,13Z,16Z)/18:2(9Z,12Z)); PG(22:5(4Z,7Z,10Z,13Z,16Z)/18:2(9Z,12Z)); PGP(22:5(4Z,7Z,10Z,13Z,16Z)/18:2(9Z,12Z)); Phosphate; Pyrophosphate; Water

References:
PMID 15057822, PMID 22673903, PMID 15489334, PMID 15632090